One subsystem of AGORA2 Mycobacterium avium subsp paratuberculosis S397, a genome-scale metabolic model of Mycobacterium avium subsp paratuberculosis S397, version 2.01: 164 reactions and 149 genes (part 2 of 2).
Reactions are grouped by the subsystem they have in other AGORA2 strains.

reaction | equation | compartment | EC | gene rule | PMID
C160 Fatty Acid Activation | ATP + CoA + Hexadecanoate (n-C16:0) -> AMP + Palmitoyl-CoA (n-C16:0CoA) + Diphosphate | cytoplasm | 6.2.1.3 | MAPS_RS15660 or MAPS_RS20970 or MAPS_RS00095 or MAPS_RS09220 or MAPS_RS00475 or WP_003872255.1 or MAPS_RS10610 or WP_003875663.1 or MAPS_RS10580 or MAPS_RS05345 or MAPS_RS20985 or MAPS_RS16420 or MAPS_RS14945 or MAPS_RS19185 or MAPS_RS05275 or MAPS_RS19665 or MAPS_RS04215 or WP_003872110.1 or MAPS_RS12405 or MAPS_RS00800 or MAPS_RS10105 or MAPS_RS05340 or MAPS_RS17330 or MAPS_RS16500 or MAPS_RS09395 or MAPS_RS07660 or MAPS_RS19760 or MAPS_RS17545 or WP_003872713.1 or MAPS_RS09680 or MAPS_RS05050 or WP_003875319.1 or MAPS_RS02930 or MAPS_RS22005 or MAPS_RS17575 or MAPS_RS05110 or MAPS_RS22330 or MAPS_RS18700 or MAPS_RS10790 or MAPS_RS18465 or MAPS_RS05235 or WP_003879089.1 or MAPS_RS09735 | -
acyl-CoA dehydrogenase (hexadecanoyl-CoA) | FAD + Palmitoyl-CoA (n-C16:0CoA) <-> FADH2 + trans-Hexadec-2-enoyl-CoA | cytoplasm | 1.3.3.6, 1.3.8.7, 1.3.8.8 | MAPS_RS11815 or MAPS_RS04660 or MAPS_RS04685 or MAPS_RS17450 | -
acyl-CoA dehydrogenase (hexadecanoyl-CoA), irreversible | H+ + trans-Hexadec-2-enoyl-CoA + NADH -> NAD+ + Palmitoyl-CoA (n-C16:0CoA) | cytoplasm | 1.3.8.7, 1.3.8.8 | MAPS_RS10405 or MAPS_RS17580 or MAPS_RS13275 or MAPS_RS17320 or MAPS_RS09720 or MAPS_RS04060 or MAPS_RS04520 or MAPS_RS09385 or MAPS_RS14830 or MAPS_RS03590 or MAPS_RS15135 or MAPS_RS06775 | -
3-hydroxyacyl-CoA dehydratase (3-hydroxyhexadecanoyl-CoA) | (S)-3-Hydroxyhexadecanoyl-CoA <-> H2O + trans-Hexadec-2-enoyl-CoA | cytoplasm | 4.2.1.17 | MAPS_RS03725 or MAPS_RS04865 or WP_003873168.1 or MAPS_RS21160 or MAPS_RS08315 or MAPS_RS05320 or WP_003873080.1 or MAPS_RS04725 or WP_003873545.1 or WP_003873163.1 or MAPS_RS13805 or WP_003875428.1 or MAPS_RS03920 or WP_003876433.1 or WP_003872704.1 or WP_003874914.1 or WP_011724236.1 or WP_003872607.1 or WP_003873055.1 or WP_003872949.1 or MAPS_RS11135 or MAPS_RS05310 or WP_003876089.1 or WP_003872885.1 or WP_003873760.1 or WP_003874078.1 or MAPS_RS05285 or MAPS_RS05330 or MAPS_RS08195 or MAPS_RS07365 or WP_003875674.1 or MAPS_RS07190 or WP_003876362.1 or MAPS_RS17675 or MAPS_RS21675 or WP_003875736.1 or MAPS_RS02540 or MAPS_RS22180 or MAPS_RS09685 or MAPS_RS13640 or MAPS_RS16185 or MAPS_RS19380 or WP_003872818.1 or WP_042632829.1 or MAPS_RS05325 or MAPS_RS07180 or MAPS_RS17540 or MAPS_RS15340 or WP_003873170.1 or WP_003873547.1 or WP_003874231.1 or WP_003875706.1 or WP_003873579.1 or WP_003875262.1 or MAPS_RS20730 | -
Fatty-Acid- Coenzyme A Ligase (Hexadecenoate) | ATP + CoA + Hexadecenoate (n-C16:1) <-> AMP + Hexadecenoyl-CoA (n-C16:1CoA) + Diphosphate | cytoplasm | - | MAPS_RS17575 or MAPS_RS05110 or MAPS_RS22330 or MAPS_RS18700 or MAPS_RS10790 or MAPS_RS18465 or MAPS_RS09735 or WP_003879089.1 or MAPS_RS05235 or MAPS_RS17330 or MAPS_RS16500 or MAPS_RS09395 or MAPS_RS07660 or MAPS_RS19760 or MAPS_RS17545 or WP_003872713.1 or MAPS_RS05050 or MAPS_RS09680 or WP_003875319.1 or MAPS_RS02930 or MAPS_RS22005 or MAPS_RS19185 or MAPS_RS05275 or MAPS_RS19665 or MAPS_RS04215 or WP_003872110.1 or MAPS_RS00800 or MAPS_RS12405 or MAPS_RS10105 or MAPS_RS05340 or MAPS_RS15660 or MAPS_RS20970 or MAPS_RS00095 or MAPS_RS09220 or MAPS_RS00475 or WP_003872255.1 or MAPS_RS10610 or WP_003875663.1 or MAPS_RS10580 or MAPS_RS05345 or MAPS_RS20985 or MAPS_RS16420 or MAPS_RS14945 | -
C180 Fatty Acid Activation | ATP + CoA + octadecanoate (n-C18:0) -> AMP + Diphosphate + Stearoyl-CoA (n-C18:0CoA) | cytoplasm | 6.2.1.3 | MAPS_RS19185 or MAPS_RS05275 or MAPS_RS19665 or WP_003872110.1 or MAPS_RS04215 or MAPS_RS00800 or MAPS_RS12405 or MAPS_RS10105 or MAPS_RS05340 or MAPS_RS15660 or MAPS_RS20970 or MAPS_RS00095 or MAPS_RS00475 or MAPS_RS09220 or WP_003872255.1 or MAPS_RS10610 or MAPS_RS20985 or WP_003875663.1 or MAPS_RS05345 or MAPS_RS10580 or MAPS_RS14945 or MAPS_RS16420 or MAPS_RS17575 or MAPS_RS05110 or MAPS_RS22330 or MAPS_RS18700 or MAPS_RS10790 or MAPS_RS18465 or MAPS_RS05235 or WP_003879089.1 or MAPS_RS09735 or MAPS_RS17330 or MAPS_RS16500 or MAPS_RS09395 or MAPS_RS07660 or WP_003872713.1 or MAPS_RS19760 or MAPS_RS17545 or MAPS_RS09680 or MAPS_RS05050 or WP_003875319.1 or MAPS_RS02930 or MAPS_RS22005 | -
C181 Fatty Acid Activation | ATP + CoA + octadecenoate (n-C18:1) -> AMP + Octadecenoyl-CoA (n-C18:1CoA) + Diphosphate | cytoplasm | 6.2.1.3 | MAPS_RS10790 or MAPS_RS18700 or MAPS_RS05110 or MAPS_RS22330 or MAPS_RS17575 or MAPS_RS05235 or WP_003879089.1 or MAPS_RS09735 or MAPS_RS18465 or MAPS_RS09680 or MAPS_RS05050 or MAPS_RS17545 or MAPS_RS19760 or WP_003872713.1 or MAPS_RS07660 or MAPS_RS09395 or MAPS_RS17330 or MAPS_RS16500 or MAPS_RS22005 or MAPS_RS02930 or WP_003875319.1 or MAPS_RS04215 or WP_003872110.1 or MAPS_RS19665 or MAPS_RS05275 or MAPS_RS19185 or MAPS_RS05340 or MAPS_RS10105 or MAPS_RS12405 or MAPS_RS00800 or MAPS_RS09220 or MAPS_RS00475 or MAPS_RS00095 or MAPS_RS20970 or MAPS_RS15660 or MAPS_RS16420 or MAPS_RS14945 or MAPS_RS05345 or WP_003875663.1 or MAPS_RS10580 or MAPS_RS20985 or MAPS_RS10610 or WP_003872255.1 | -
fatty-acid--CoA ligase (ANTEISO15) | ATP + CoA + Fatty acid (Anteiso-C15:0) <-> fa4coa,Anteiso-C15:0 CoA Anteisopentadecanoyl-CoA + AMP + Diphosphate | cytoplasm | 6.2.1.3 | MAPS_RS00095 or MAPS_RS00475 or MAPS_RS09220 or MAPS_RS15660 or MAPS_RS20970 or MAPS_RS20985 or WP_003875663.1 or MAPS_RS05345 or MAPS_RS10580 or MAPS_RS14945 or MAPS_RS16420 or WP_003872255.1 or MAPS_RS10610 or MAPS_RS19665 or WP_003872110.1 or MAPS_RS04215 or MAPS_RS19185 or MAPS_RS05275 or MAPS_RS10105 or MAPS_RS05340 or MAPS_RS00800 or MAPS_RS12405 or WP_003872713.1 or MAPS_RS19760 or MAPS_RS17545 or MAPS_RS09680 or MAPS_RS05050 or MAPS_RS16500 or MAPS_RS17330 or MAPS_RS07660 or MAPS_RS09395 or MAPS_RS02930 or MAPS_RS22005 or WP_003875319.1 or MAPS_RS18700 or MAPS_RS10790 or MAPS_RS17575 or MAPS_RS22330 or MAPS_RS05110 or MAPS_RS09735 or WP_003879089.1 or MAPS_RS05235 or MAPS_RS18465 | -
fatty-acid--CoA ligase (ANTEISO17) | ATP + CoA + Fatty acid (Anteiso-C17:0) <-> fa12coa,Anteiso-C17:0 CoA Anteisoheptadecanoyl-CoA + AMP + Diphosphate | cytoplasm | 6.2.1.3 | MAPS_RS15660 or MAPS_RS20970 or MAPS_RS00095 or MAPS_RS09220 or MAPS_RS00475 or WP_003872255.1 or MAPS_RS10610 or MAPS_RS10580 or WP_003875663.1 or MAPS_RS05345 or MAPS_RS20985 or MAPS_RS16420 or MAPS_RS14945 or MAPS_RS19185 or MAPS_RS05275 or MAPS_RS19665 or MAPS_RS04215 or WP_003872110.1 or MAPS_RS12405 or MAPS_RS00800 or MAPS_RS10105 or MAPS_RS05340 or MAPS_RS16500 or MAPS_RS17330 or MAPS_RS09395 or MAPS_RS07660 or MAPS_RS19760 or MAPS_RS17545 or WP_003872713.1 or MAPS_RS09680 or MAPS_RS05050 or WP_003875319.1 or MAPS_RS02930 or MAPS_RS22005 or MAPS_RS17575 or MAPS_RS22330 or MAPS_RS05110 or MAPS_RS18700 or MAPS_RS10790 or MAPS_RS18465 or WP_003879089.1 or MAPS_RS09735 or MAPS_RS05235 | -
fatty-acid--CoA ligase (ISO14) | ATP + CoA + Fatty acid (Iso-C14:0) <-> AMP + fa1coa,Iso-C14:0 CoA Isotetradecanoyl-CoA + Diphosphate | cytoplasm | 6.2.1.3 | MAPS_RS05345 or WP_003875663.1 or MAPS_RS10580 or MAPS_RS20985 or MAPS_RS16420 or MAPS_RS14945 or WP_003872255.1 or MAPS_RS10610 or MAPS_RS00095 or MAPS_RS09220 or MAPS_RS00475 or MAPS_RS15660 or MAPS_RS20970 or MAPS_RS10105 or MAPS_RS05340 or MAPS_RS00800 or MAPS_RS12405 or MAPS_RS19665 or MAPS_RS04215 or WP_003872110.1 or MAPS_RS19185 or MAPS_RS05275 or MAPS_RS02930 or MAPS_RS22005 or WP_003875319.1 or MAPS_RS19760 or MAPS_RS17545 or WP_003872713.1 or MAPS_RS09680 or MAPS_RS05050 or MAPS_RS17330 or MAPS_RS16500 or MAPS_RS07660 or MAPS_RS09395 or MAPS_RS09735 or WP_003879089.1 or MAPS_RS05235 or MAPS_RS18465 or MAPS_RS18700 or MAPS_RS10790 or MAPS_RS17575 or MAPS_RS22330 or MAPS_RS05110 | -
fatty-acid--CoA ligase (ISO15) | ATP + CoA + Fatty acid (Iso-C15:0) <-> AMP + fa3coa,Iso-C15:0 CoA Isopentadecanoyl-CoA + Diphosphate | cytoplasm | 6.2.1.3 | MAPS_RS16420 or MAPS_RS14945 or MAPS_RS10580 or WP_003875663.1 or MAPS_RS05345 or MAPS_RS20985 or MAPS_RS10610 or WP_003872255.1 or MAPS_RS09220 or MAPS_RS00475 or MAPS_RS00095 or MAPS_RS20970 or MAPS_RS15660 or MAPS_RS05340 or MAPS_RS10105 or MAPS_RS12405 or MAPS_RS00800 or MAPS_RS04215 or WP_003872110.1 or MAPS_RS19665 or MAPS_RS05275 or MAPS_RS19185 or MAPS_RS22005 or MAPS_RS02930 or WP_003875319.1 or MAPS_RS05050 or MAPS_RS09680 or MAPS_RS17545 or MAPS_RS19760 or WP_003872713.1 or MAPS_RS07660 or MAPS_RS09395 or MAPS_RS16500 or MAPS_RS17330 or MAPS_RS05235 or WP_003879089.1 or MAPS_RS09735 or MAPS_RS18465 or MAPS_RS10790 or MAPS_RS18700 or MAPS_RS22330 or MAPS_RS05110 or MAPS_RS17575 | -
fatty-acid--CoA ligase (ISO16) | ATP + CoA + Fatty acid (iso-C16:0) <-> AMP + fa6coa,Iso-C16:0 CoA Isohexadecanoyl-CoA + Diphosphate | cytoplasm | 6.2.1.3 | WP_003872713.1 or MAPS_RS19760 or MAPS_RS17545 or MAPS_RS05050 or MAPS_RS09680 or MAPS_RS17330 or MAPS_RS16500 or MAPS_RS07660 or MAPS_RS09395 or MAPS_RS02930 or MAPS_RS22005 or WP_003875319.1 or MAPS_RS18700 or MAPS_RS10790 or MAPS_RS17575 or MAPS_RS05110 or MAPS_RS22330 or WP_003879089.1 or MAPS_RS09735 or MAPS_RS05235 or MAPS_RS18465 or MAPS_RS00095 or MAPS_RS00475 or MAPS_RS09220 or MAPS_RS15660 or MAPS_RS20970 or MAPS_RS20985 or MAPS_RS05345 or WP_003875663.1 or MAPS_RS10580 or MAPS_RS14945 or MAPS_RS16420 or WP_003872255.1 or MAPS_RS10610 or MAPS_RS19665 or WP_003872110.1 or MAPS_RS04215 or MAPS_RS19185 or MAPS_RS05275 or MAPS_RS10105 or MAPS_RS05340 or MAPS_RS00800 or MAPS_RS12405 | -
fatty-acid--CoA ligase (ISO17) | ATP + CoA + Fatty acid (Iso-C17:0) <-> AMP + fa11coa, Iso-C17:0 CoA Isoheptadecanoyl-CoA + Diphosphate | cytoplasm | 6.2.1.3 | MAPS_RS10105 or MAPS_RS05340 or MAPS_RS12405 or MAPS_RS00800 or MAPS_RS19665 or WP_003872110.1 or MAPS_RS04215 or MAPS_RS19185 or MAPS_RS05275 or MAPS_RS20985 or WP_003875663.1 or MAPS_RS05345 or MAPS_RS10580 or MAPS_RS14945 or MAPS_RS16420 or WP_003872255.1 or MAPS_RS10610 or MAPS_RS00095 or MAPS_RS00475 or MAPS_RS09220 or MAPS_RS15660 or MAPS_RS20970 or MAPS_RS05235 or WP_003879089.1 or MAPS_RS09735 or MAPS_RS18465 or MAPS_RS18700 or MAPS_RS10790 or MAPS_RS17575 or MAPS_RS22330 or MAPS_RS05110 or MAPS_RS02930 or MAPS_RS22005 or WP_003875319.1 or WP_003872713.1 or MAPS_RS19760 or MAPS_RS17545 or MAPS_RS05050 or MAPS_RS09680 or MAPS_RS17330 or MAPS_RS16500 or MAPS_RS07660 or MAPS_RS09395 | -
3-hydroxyacyl-CoA dehydrogenase (acetoacetyl-CoA) | Acetoacetyl-CoA + H+ + NADH <-> (S)-3-hydroxybutanoyl-CoA(4-) + NAD+ | cytoplasm | 1.1.1.35 | ((WP_003875437.1 or MAPS_RS04160 or MAPS_RS08110 or WP_003876702.1 or WP_003872933.1 or MAPS_RS22360) and (MAPS_RS22360 or MAPS_RS04160)) or WP_003876702.1 or MAPS_RS22360 or WP_003872933.1 or WP_003875437.1 or MAPS_RS04160 or MAPS_RS08110 | -
3-hydroxyacyl-CoA dehydratase (3-hydroxybutanoyl-CoA) | (S)-3-hydroxybutanoyl-CoA(4-) <-> crotonoyl-CoA(4-) + H2O | cytoplasm | 4.2.1.17 | MAPS_RS17675 or MAPS_RS21675 or WP_003875674.1 or MAPS_RS07190 or WP_003876362.1 or MAPS_RS07365 or WP_003874078.1 or MAPS_RS05285 or MAPS_RS08195 or MAPS_RS05330 or MAPS_RS16185 or MAPS_RS09685 or MAPS_RS13640 or MAPS_RS22180 or WP_003875736.1 or MAPS_RS02540 or MAPS_RS05325 or MAPS_RS07180 or WP_042632829.1 or WP_003872818.1 or MAPS_RS19380 or WP_003874231.1 or WP_003873547.1 or MAPS_RS20730 or WP_003873579.1 or WP_003875262.1 or WP_003875706.1 or MAPS_RS15340 or WP_003873170.1 or MAPS_RS17540 or MAPS_RS05320 or MAPS_RS08315 or MAPS_RS03725 or MAPS_RS21160 or WP_003873168.1 or MAPS_RS04865 or WP_003872704.1 or MAPS_RS03920 or WP_003875428.1 or WP_003876433.1 or WP_003873545.1 or WP_003873163.1 or MAPS_RS13805 or WP_003873080.1 or MAPS_RS04725 or WP_011724236.1 or WP_003872607.1 or WP_003874914.1 or WP_003873760.1 or WP_003872885.1 or MAPS_RS11135 or WP_003872949.1 or MAPS_RS05310 or WP_003876089.1 or WP_003873055.1 | -
3-hydroxyacyl-CoA dehydrogenase (3-oxohexanoyl-CoA) | 3-Oxohexanoyl-CoA + H+ + NADH <-> (S)-3-Hydroxyhexanoyl-CoA + NAD+ | cytoplasm | 1.1.1.35 | ((MAPS_RS04160 or MAPS_RS22360) and (MAPS_RS04160 or WP_003875437.1 or MAPS_RS08110 or WP_003876702.1 or MAPS_RS22360 or WP_003872933.1)) or MAPS_RS08110 or WP_003875437.1 or MAPS_RS04160 or WP_003872933.1 or MAPS_RS22360 or WP_003876702.1 | -
3-hydroxyacyl-CoA dehydrogenase (3-oxooctanoyl-CoA) | 3-Oxooctanoyl-CoA + H+ + NADH <-> (S)-3-Hydroxyoctanoyl-CoA + NAD+ | cytoplasm | 1.1.1.35 | ((MAPS_RS22360 or MAPS_RS04160) and (WP_003876702.1 or MAPS_RS22360 or WP_003872933.1 or MAPS_RS04160 or WP_003875437.1 or MAPS_RS08110)) or MAPS_RS08110 or MAPS_RS04160 or WP_003875437.1 or MAPS_RS22360 or WP_003872933.1 or WP_003876702.1 | -
3-hydroxyacyl-CoA dehydratase (3-hydroxyoctanoyl-CoA) | (S)-3-Hydroxyoctanoyl-CoA <-> H2O + trans-Oct-2-enoyl-CoA | cytoplasm | 4.2.1.17 | WP_003874914.1 or WP_011724236.1 or WP_003872607.1 or WP_003872949.1 or MAPS_RS11135 or MAPS_RS05310 or WP_003876089.1 or WP_003873055.1 or WP_003873760.1 or WP_003872885.1 or MAPS_RS03725 or WP_003873168.1 or MAPS_RS21160 or MAPS_RS04865 or MAPS_RS05320 or MAPS_RS08315 or WP_003873163.1 or WP_003873545.1 or MAPS_RS13805 or WP_003873080.1 or MAPS_RS04725 or WP_003872704.1 or WP_003875428.1 or MAPS_RS03920 or WP_003876433.1 or WP_003872818.1 or MAPS_RS19380 or MAPS_RS05325 or MAPS_RS07180 or WP_042632829.1 or MAPS_RS17540 or WP_003874231.1 or WP_003873547.1 or WP_003875262.1 or WP_003873579.1 or MAPS_RS20730 or WP_003875706.1 or MAPS_RS15340 or WP_003873170.1 or MAPS_RS07365 or WP_003874078.1 or MAPS_RS05285 or MAPS_RS08195 or MAPS_RS05330 or MAPS_RS17675 or MAPS_RS21675 or WP_003876362.1 or WP_003875674.1 or MAPS_RS07190 or MAPS_RS22180 or WP_003875736.1 or MAPS_RS02540 or MAPS_RS16185 or MAPS_RS13640 or MAPS_RS09685 | -
acyl-CoA dehydrogenase (octanoyl-CoA) | FAD + Octanoyl-CoA (n-C8:0CoA) <-> FADH2 + trans-Oct-2-enoyl-CoA | cytoplasm | 1.3.3.6, 1.3.8.7, 1.3.8.8 | MAPS_RS04660 or MAPS_RS04685 or MAPS_RS17450 or MAPS_RS11815 | -
acyl-CoA dehydrogenase (octanoyl-CoA), reversed | H+ + NADH + trans-Oct-2-enoyl-CoA -> NAD+ + Octanoyl-CoA (n-C8:0CoA) | cytoplasm | 1.3.8.7, 1.3.8.8 | MAPS_RS04060 or MAPS_RS09720 or MAPS_RS04520 or MAPS_RS17320 or MAPS_RS15135 or MAPS_RS06775 or MAPS_RS09385 or MAPS_RS03590 or MAPS_RS14830 or MAPS_RS10405 or MAPS_RS17580 or MAPS_RS13275 | -
3-hydroxyacyl-CoA dehydrogenase (3-oxodecanoyl-CoA) | 3-Oxodecanoyl-CoA + H+ + NADH <-> (S)-3-Hydroxydecanoyl-CoA + NAD+ | cytoplasm | 1.1.1.35 | ((MAPS_RS04160 or MAPS_RS22360) and (WP_003876702.1 or MAPS_RS22360 or WP_003872933.1 or WP_003875437.1 or MAPS_RS04160 or MAPS_RS08110)) or WP_003876702.1 or MAPS_RS22360 or WP_003872933.1 or MAPS_RS04160 or WP_003875437.1 or MAPS_RS08110 | -
3-hydroxyacyl-CoA dehydratase (3-hydroxydecanoyl-CoA) | (S)-3-Hydroxydecanoyl-CoA <-> trans-Dec-2-enoyl-CoA + H2O | cytoplasm | 4.2.1.17 | MAPS_RS17540 or MAPS_RS20730 or WP_003873579.1 or WP_003875262.1 or WP_003875706.1 or WP_003874231.1 or WP_003873547.1 or WP_003873170.1 or MAPS_RS15340 or WP_003872818.1 or MAPS_RS19380 or MAPS_RS07180 or MAPS_RS05325 or WP_042632829.1 or MAPS_RS22180 or MAPS_RS02540 or WP_003875736.1 or MAPS_RS16185 or MAPS_RS09685 or MAPS_RS13640 or MAPS_RS07365 or MAPS_RS08195 or MAPS_RS05330 or WP_003874078.1 or MAPS_RS05285 or MAPS_RS21675 or MAPS_RS17675 or WP_003876362.1 or WP_003875674.1 or MAPS_RS07190 or MAPS_RS05310 or WP_003876089.1 or WP_003872949.1 or MAPS_RS11135 or WP_003873055.1 or WP_003873760.1 or WP_003872885.1 or WP_003874914.1 or WP_003872607.1 or WP_011724236.1 or MAPS_RS13805 or WP_003873545.1 or WP_003873163.1 or MAPS_RS04725 or WP_003873080.1 or WP_003872704.1 or WP_003876433.1 or WP_003875428.1 or MAPS_RS03920 or MAPS_RS04865 or WP_003873168.1 or MAPS_RS21160 or MAPS_RS03725 or MAPS_RS05320 or MAPS_RS08315 | -
acyl-CoA dehydrogenase (decanoyl-CoA) | Decanoyl-CoA (n-C10:0CoA) + FAD <-> trans-Dec-2-enoyl-CoA + FADH2 | cytoplasm | 1.3.99.3 | MAPS_RS11815 or MAPS_RS04660 or MAPS_RS04685 or MAPS_RS17450 | -
acyl-CoA dehydrogenase (decanoyl-CoA), reversed | trans-Dec-2-enoyl-CoA + H+ + NADH -> Decanoyl-CoA (n-C10:0CoA) + NAD+ | cytoplasm | 1.3.8.7, 1.3.8.8 | MAPS_RS13275 or MAPS_RS10405 or MAPS_RS17580 or MAPS_RS03590 or MAPS_RS14830 or MAPS_RS09385 or MAPS_RS06775 or MAPS_RS15135 or MAPS_RS17320 or MAPS_RS04520 or MAPS_RS04060 or MAPS_RS09720 | -
3-hydroxyacyl-CoA dehydrogenase (3-oxododecanoyl-CoA) | 3-Oxododecanoyl-CoA + H+ + NADH <-> (S)-3-Hydroxydodecanoyl-CoA + NAD+ | cytoplasm | 1.1.1.35 | ((MAPS_RS04160 or MAPS_RS22360) and (WP_003875437.1 or MAPS_RS04160 or MAPS_RS08110 or WP_003876702.1 or WP_003872933.1 or MAPS_RS22360)) or WP_003875437.1 or MAPS_RS04160 or MAPS_RS08110 or WP_003876702.1 or WP_003872933.1 or MAPS_RS22360 | -
3-hydroxyacyl-CoA dehydratase (3-hydroxydodecanoyl-CoA) | (S)-3-Hydroxydodecanoyl-CoA <-> trans-Dodec-2-enoyl-CoA + H2O | cytoplasm | 4.2.1.17 | WP_003873760.1 or WP_003872885.1 or WP_003876089.1 or MAPS_RS05310 or WP_003872949.1 or MAPS_RS11135 or WP_003873055.1 or WP_003872607.1 or WP_011724236.1 or WP_003874914.1 or WP_003872704.1 or WP_003876433.1 or WP_003875428.1 or MAPS_RS03920 or MAPS_RS13805 or WP_003873163.1 or WP_003873545.1 or MAPS_RS04725 or WP_003873080.1 or MAPS_RS05320 or MAPS_RS08315 or WP_003873168.1 or MAPS_RS21160 or MAPS_RS04865 or MAPS_RS03725 or WP_003873579.1 or WP_003875262.1 or WP_003875706.1 or MAPS_RS20730 or WP_003873547.1 or WP_003874231.1 or WP_003873170.1 or MAPS_RS15340 or MAPS_RS17540 or MAPS_RS07180 or MAPS_RS05325 or WP_042632829.1 or WP_003872818.1 or MAPS_RS19380 or MAPS_RS16185 or MAPS_RS09685 or MAPS_RS13640 or MAPS_RS22180 or MAPS_RS02540 or WP_003875736.1 or MAPS_RS21675 or MAPS_RS17675 or WP_003875674.1 or WP_003876362.1 or MAPS_RS07190 or MAPS_RS07365 or MAPS_RS08195 or MAPS_RS05330 or WP_003874078.1 or MAPS_RS05285 | -
acyl-CoA dehydrogenase (dodecanoyl-CoA) | Dodecanoyl-CoA (n-C12:0CoA) + FAD <-> trans-Dodec-2-enoyl-CoA + FADH2 | cytoplasm | 1.3.3.6, 1.3.8.7, 1.3.8.8 | MAPS_RS17450 or MAPS_RS04685 or MAPS_RS04660 or MAPS_RS11815 | -
acyl-CoA dehydrogenase (dodecanoyl-CoA), reversed | trans-Dodec-2-enoyl-CoA + H+ + NADH -> Dodecanoyl-CoA (n-C12:0CoA) + NAD+ | cytoplasm | 1.3.8.7, 1.3.8.8 | MAPS_RS10405 or MAPS_RS17580 or MAPS_RS13275 or MAPS_RS04060 or MAPS_RS09720 or MAPS_RS04520 or MAPS_RS17320 or MAPS_RS06775 or MAPS_RS15135 or MAPS_RS09385 or MAPS_RS03590 or MAPS_RS14830 | -
3-hydroxyacyl-CoA dehydrogenase (3-oxotetradecanoyl-CoA) | 3-Oxotetradecanoyl-CoA + H+ + NADH <-> (S)-3-Hydroxytetradecanoyl-CoA + NAD+ | cytoplasm | 1.1.1.35 | ((MAPS_RS22360 or MAPS_RS04160) and (MAPS_RS04160 or WP_003875437.1 or MAPS_RS08110 or WP_003876702.1 or WP_003872933.1 or MAPS_RS22360)) or MAPS_RS04160 or WP_003875437.1 or MAPS_RS08110 or WP_003876702.1 or MAPS_RS22360 or WP_003872933.1 | -
3-hydroxyacyl-CoA dehydrogenase (3-oxohexadecanoyl-CoA) | 3-oxopalmitoyl-CoA(4-) + H+ + NADH <-> (S)-3-Hydroxyhexadecanoyl-CoA + NAD+ | cytoplasm | 1.1.1.35 | ((MAPS_RS04160 or MAPS_RS22360) and (WP_003872933.1 or MAPS_RS22360 or WP_003876702.1 or MAPS_RS08110 or WP_003875437.1 or MAPS_RS04160)) or WP_003876702.1 or MAPS_RS22360 or WP_003872933.1 or MAPS_RS04160 or WP_003875437.1 or MAPS_RS08110 | -
3-hydroxyadipyl-CoA dehydrogenase (NADH) | (3S)-3-Hydroxyadipyl-CoA + NAD+ -> H+ + NADH + 3-Oxoadipyl-CoA | cytoplasm | 1.1.1.35 | ((WP_003876702.1 or WP_003872933.1 or MAPS_RS22360 or MAPS_RS04160 or WP_003875437.1 or MAPS_RS08110) and (MAPS_RS22360 or MAPS_RS04160)) or WP_003876702.1 or WP_003872933.1 or MAPS_RS22360 or MAPS_RS04160 or WP_003875437.1 or MAPS_RS08110 | -
beta-ketoacyl-ACP synthase | Acetyl-ACP + H+ + Malonyl-[acyl-carrier protein] -> acyl carrier protein + Acetoacetyl-ACP + CO2 | cytoplasm | 2.3.1.41 | (MAPS_RS07755 or MAPS_RS06795) and MAPS_RS11390 | -
3-oxoacyl-[acyl-carrier-protein] reductase (n-C4:0) | Acetoacetyl-ACP + H+ + NADPH <-> (3R)-3-Hydroxyacyl-[acyl-carrier protein] + NADP+ | cytoplasm | 1.1.1.100 | MAPS_RS20360 or MAPS_RS16790 or MAPS_RS05300 or MAPS_RS15445 or MAPS_RS09515 or MAPS_RS07125 or MAPS_RS05375 or MAPS_RS04590 or MAPS_RS15450 or MAPS_RS16780 or MAPS_RS19440 or MAPS_RS17815 or MAPS_RS12165 or MAPS_RS20390 or MAPS_RS10565 or MAPS_RS22240 or MAPS_RS10140 or MAPS_RS14960 or WP_015632616.1 | -
3-hydroxyacyl-[acyl-carrier-protein] dehydratase (n-C4:0) | (3R)-3-Hydroxyacyl-[acyl-carrier protein] -> But-2-enoyl-[acyl-carrier protein] + H2O | cytoplasm | 4.2.1.59 | - | -
enoyl-[acyl-carrier-protein] reductase (NADH) (n-C4:0) | But-2-enoyl-[acyl-carrier protein] + H+ + NADH -> Butyryl-ACP (n-C4:0ACP) + NAD+ | cytoplasm | 1.3.1.9 | MAPS_RS19445 | -
3-oxoacyl-[acyl-carrier-protein] synthase (n-C6:0) | Butyryl-ACP (n-C4:0ACP) + H+ + Malonyl-[acyl-carrier protein] -> 3-Oxohexanoyl-[acyl-carrier protein] + acyl carrier protein + CO2 | cytoplasm | 2.3.1.41 | (MAPS_RS06795 or MAPS_RS07755) and MAPS_RS11390 | -
3-oxoacyl-[acyl-carrier-protein] reductase (n-C6:0) | 3-Oxohexanoyl-[acyl-carrier protein] + H+ + NADPH <-> (R)-3-Hydroxyhexanoyl-[acyl-carrier protein] + NADP+ | cytoplasm | 1.1.1.100 | MAPS_RS12165 or MAPS_RS17815 or MAPS_RS19440 or MAPS_RS10565 or MAPS_RS20390 or MAPS_RS22240 or MAPS_RS10140 or MAPS_RS14960 or MAPS_RS05300 or MAPS_RS20360 or MAPS_RS16790 or MAPS_RS04590 or MAPS_RS16780 or MAPS_RS15450 or MAPS_RS05375 or MAPS_RS15445 or MAPS_RS07125 or MAPS_RS09515 or WP_015632616.1 | -
3-hydroxyacyl-[acyl-carrier-protein] dehydratase (n-C6:0) | (R)-3-Hydroxyhexanoyl-[acyl-carrier protein] -> H2O + trans-Hex-2-enoyl-[acyl-carrier protein] | cytoplasm | 4.2.1.59 | - | -
enoyl-[acyl-carrier-protein] reductase (NADH) (n-C6:0) | H+ + NADH + trans-Hex-2-enoyl-[acyl-carrier protein] -> Hexanoyl-ACP (n-C6:0ACP) + NAD+ | cytoplasm | 1.3.1.9 | MAPS_RS19445 | -
3-oxoacyl-[acyl-carrier-protein] synthase (n-C8:0) | H+ + Hexanoyl-ACP (n-C6:0ACP) + Malonyl-[acyl-carrier protein] -> 3-Oxooctanoyl-[acyl-carrier protein] + acyl carrier protein + CO2 | cytoplasm | 2.3.1.41 | (MAPS_RS06795 or MAPS_RS07755) and MAPS_RS11390 | -
3-oxoacyl-[acyl-carrier-protein] reductase (n-C8:0) | 3-Oxooctanoyl-[acyl-carrier protein] + H+ + NADPH <-> (R)-3-Hydroxyoctanoyl-[acyl-carrier protein] + NADP+ | cytoplasm | 1.1.1.100 | MAPS_RS10565 or MAPS_RS20390 or MAPS_RS12165 or MAPS_RS17815 or MAPS_RS19440 or MAPS_RS14960 or MAPS_RS22240 or MAPS_RS10140 or MAPS_RS16790 or MAPS_RS20360 or MAPS_RS05300 or MAPS_RS07125 or MAPS_RS09515 or MAPS_RS15445 or MAPS_RS04590 or MAPS_RS16780 or MAPS_RS15450 or MAPS_RS05375 or WP_015632616.1 | -
3-hydroxyacyl-[acyl-carrier-protein] dehydratase (n-C8:0) | (R)-3-Hydroxyoctanoyl-[acyl-carrier protein] -> H2O + trans-Oct-2-enoyl-[acyl-carrier protein] | cytoplasm | 4.2.1.59 | - | -
enoyl-[acyl-carrier-protein] reductase (NADH) (n-C8:0) | H+ + NADH + trans-Oct-2-enoyl-[acyl-carrier protein] -> NAD+ + Octanoyl-ACP (n-C8:0ACP) | cytoplasm | 1.3.1.9 | MAPS_RS19445 | -
3-oxoacyl-[acyl-carrier-protein] synthase (n-C10:0) | H+ + Malonyl-[acyl-carrier protein] + Octanoyl-ACP (n-C8:0ACP) -> 3-Oxodecanoyl-[acyl-carrier protein] + acyl carrier protein + CO2 | cytoplasm | 2.3.1.41 | (MAPS_RS07755 or MAPS_RS06795) and MAPS_RS11390 | -
3-oxoacyl-[acyl-carrier-protein] reductase (n-C10:0) | 3-Oxodecanoyl-[acyl-carrier protein] + H+ + NADPH <-> (R)-3-Hydroxydecanoyl-[acyl-carrier protein] + NADP+ | cytoplasm | 1.1.1.100 | MAPS_RS12165 or MAPS_RS17815 or MAPS_RS19440 or MAPS_RS10565 or MAPS_RS20390 or MAPS_RS22240 or MAPS_RS10140 or MAPS_RS14960 or MAPS_RS20360 or MAPS_RS16790 or MAPS_RS05300 or MAPS_RS15445 or MAPS_RS07125 or MAPS_RS09515 or MAPS_RS04590 or MAPS_RS15450 or MAPS_RS16780 or MAPS_RS05375 or WP_015632616.1 | -
3-hydroxyacyl-[acyl-carrier-protein] dehydratase (n-C10:0) | (R)-3-Hydroxydecanoyl-[acyl-carrier protein] -> H2O + trans-Dec-2-enoyl-[acyl-carrier protein] | cytoplasm | 4.2.1.59 | - | -
enoyl-[acyl-carrier-protein] reductase (NADH) (n-C10:0) | H+ + NADH + trans-Dec-2-enoyl-[acyl-carrier protein] -> Decanoyl-ACP (n-C10:0ACP) + NAD+ | cytoplasm | 1.3.1.9 | MAPS_RS19445 | -
3-oxoacyl-[acyl-carrier-protein] synthase (n-C12:0) | Decanoyl-ACP (n-C10:0ACP) + H+ + Malonyl-[acyl-carrier protein] -> 3-Oxododecanoyl-[acyl-carrier protein] + acyl carrier protein + CO2 | cytoplasm | 2.3.1.41 | (MAPS_RS06795 or MAPS_RS07755) and MAPS_RS11390 | -
3-oxoacyl-[acyl-carrier-protein] reductase (n-C12:0) | 3-Oxododecanoyl-[acyl-carrier protein] + H+ + NADPH <-> (R)-3-Hydroxydodecanoyl-[acyl-carrier protein] + NADP+ | cytoplasm | 1.1.1.100 | MAPS_RS05300 or MAPS_RS16790 or MAPS_RS20360 or MAPS_RS04590 or MAPS_RS16780 or MAPS_RS15450 or MAPS_RS05375 or MAPS_RS07125 or MAPS_RS09515 or MAPS_RS15445 or MAPS_RS10565 or MAPS_RS20390 or MAPS_RS12165 or MAPS_RS17815 or MAPS_RS19440 or MAPS_RS14960 or MAPS_RS22240 or MAPS_RS10140 or WP_015632616.1 | -
3-hydroxyacyl-[acyl-carrier-protein] dehydratase (n-C12:0) | (R)-3-Hydroxydodecanoyl-[acyl-carrier protein] -> H2O + trans-Dodec-2-enoyl-[acyl-carrier protein] | cytoplasm | 4.2.1.59 | - | -
enoyl-[acyl-carrier-protein] reductase (NADH) (n-C12:0) | H+ + NADH + trans-Dodec-2-enoyl-[acyl-carrier protein] -> Dodecanoyl-ACP (n-C12:0ACP) + NAD+ | cytoplasm | 1.3.1.9 | MAPS_RS19445 | -
3-oxoacyl-[acyl-carrier-protein] synthase (n-C14:0) | Dodecanoyl-ACP (n-C12:0ACP) + H+ + Malonyl-[acyl-carrier protein] -> 3-Oxotetradecanoyl-[acyl-carrier protein] + acyl carrier protein + CO2 | cytoplasm | 2.3.1.41 | MAPS_RS11390 and (MAPS_RS07755 or MAPS_RS06795) | -
3-oxoacyl-[acyl-carrier-protein] reductase (n-C14:0) | 3-Oxotetradecanoyl-[acyl-carrier protein] + H+ + NADPH <-> (R)-3-Hydroxytetradecanoyl-[acyl-carrier protein] + NADP+ | cytoplasm | 1.1.1.100 | MAPS_RS10140 or MAPS_RS22240 or MAPS_RS14960 or MAPS_RS19440 or MAPS_RS17815 or MAPS_RS12165 or MAPS_RS20390 or MAPS_RS10565 or MAPS_RS05375 or MAPS_RS16780 or MAPS_RS04590 or MAPS_RS15450 or MAPS_RS15445 or MAPS_RS09515 or MAPS_RS07125 or MAPS_RS05300 or MAPS_RS20360 or MAPS_RS16790 or WP_015632616.1 | -
3-hydroxyacyl-[acyl-carrier-protein] dehydratase (n-C14:0) | (R)-3-Hydroxytetradecanoyl-[acyl-carrier protein] -> H2O + trans-Tetradec-2-enoyl-[acyl-carrier protein] | cytoplasm | 4.2.1.59 | - | -
enoyl-[acyl-carrier-protein] reductase (NADH) (n-C14:0) | H+ + NADH + trans-Tetradec-2-enoyl-[acyl-carrier protein] -> Myristoyl-ACP (n-C14:0ACP) + NAD+ | cytoplasm | 1.3.1.9 | MAPS_RS19445 | -
3-oxoacyl-[acyl-carrier-protein] synthase (n-C16:0) | H+ + Malonyl-[acyl-carrier protein] + Myristoyl-ACP (n-C14:0ACP) -> 3-Oxohexadecanoyl-[acyl-carrier protein] + acyl carrier protein + CO2 | cytoplasm | 2.3.1.41 | MAPS_RS11390 and (MAPS_RS06795 or MAPS_RS07755) | -
3-oxoacyl-[acyl-carrier-protein] reductase (n-C16:0) | 3-Oxohexadecanoyl-[acyl-carrier protein] + H+ + NADPH <-> R-3-hydroxypalmitoyl-[acyl-carrier protein] + NADP+ | cytoplasm | 1.1.1.100 | MAPS_RS05375 or MAPS_RS04590 or MAPS_RS15450 or MAPS_RS16780 or MAPS_RS15445 or MAPS_RS09515 or MAPS_RS07125 or MAPS_RS05300 or MAPS_RS20360 or MAPS_RS16790 or MAPS_RS10140 or MAPS_RS22240 or MAPS_RS14960 or MAPS_RS19440 or MAPS_RS17815 or MAPS_RS12165 or MAPS_RS20390 or MAPS_RS10565 or WP_015632616.1 | -
enoyl-[acyl-carrier-protein] reductase (NADPH) (n-C14:0) | H+ + NADPH + trans-Tetradec-2-enoyl-[acyl-carrier protein] -> Myristoyl-ACP (n-C14:0ACP) + NADP+ | cytoplasm | 1.3.1.10 | MAPS_RS10615 or MAPS_RS20835 or MAPS_RS14545 | -
enoyl-[acyl-carrier-protein] reductase (NADPH) (n-C12:0) | H+ + NADPH + trans-Dodec-2-enoyl-[acyl-carrier protein] -> Dodecanoyl-ACP (n-C12:0ACP) + NADP+ | cytoplasm | 1.3.1.10 | MAPS_RS14545 or MAPS_RS20835 or MAPS_RS10615 | -
enoyl-[acyl-carrier-protein] reductase (NADPH) (n-C10:0) | H+ + NADPH + trans-Dec-2-enoyl-[acyl-carrier protein] -> Decanoyl-ACP (n-C10:0ACP) + NADP+ | cytoplasm | 1.3.1.10 | MAPS_RS20835 or MAPS_RS10615 or MAPS_RS14545 | -
enoyl-[acyl-carrier-protein] reductase (NADPH) (n-C8:0) | H+ + NADPH + trans-Oct-2-enoyl-[acyl-carrier protein] -> NADP+ + Octanoyl-ACP (n-C8:0ACP) | cytoplasm | 1.3.1.10 | MAPS_RS14545 or MAPS_RS20835 or MAPS_RS10615 | -
enoyl-[acyl-carrier-protein] reductase (NADPH) (n-C6:0) | H+ + NADPH + trans-Hex-2-enoyl-[acyl-carrier protein] -> Hexanoyl-ACP (n-C6:0ACP) + NADP+ | cytoplasm | 1.3.1.10 | MAPS_RS14545 or MAPS_RS10615 or MAPS_RS20835 | -
enoyl-[acyl-carrier-protein] reductase (NADPH) (n-C4:0) | But-2-enoyl-[acyl-carrier protein] + H+ + NADPH -> Butyryl-ACP (n-C4:0ACP) + NADP+ | cytoplasm | 1.3.1.10 | MAPS_RS14545 or MAPS_RS10615 or MAPS_RS20835 | -
Palmitoyl Coenzyme A Hydrolase | arachidyl coenzyme A + H2O <-> arachidate + CoA + H+ | cytoplasm | - | WP_003874168.1 | -
Fatty Acid Synthase Polyunsaturated Fatty Acid Biosynthesis | 3-Oxostearoyl-ACP + H+ + NADPH -> 3-Hydroxystearoyl-ACP + NADP+ | cytoplasm | 2.3.1.85 | WP_015632616.1 | -

Subsystem: Fatty acid synthesis